Bl_obeum_A2162 (cumbof/muODE): L-alanine degradation I
Organism: an organism or community that the file does not name
6 reactions and 2 genes.

1. alanine racemase, EC 5.1.1.10, 5.1.1.1
   L-Alanine <-> D-Alanine  (cytosol)
   Genes: NZ_DS483518_1_344 or NZ_DS483518_1_347
   KEGG R00401; MetaNetX MNXR95693

2. glutamine racemase, EC 5.1.1.10, 5.1.1.1
   L-Glutamine <-> D-Glutamine  (cytosol)
   Genes: NZ_DS483518_1_344 or NZ_DS483518_1_347
   KEGG R00579; MetaNetX MNXR106589

3. serine racemase, EC 5.1.1.10, 5.1.1.1
   L-Serine <-> D-Serine  (cytosol)
   Genes: NZ_DS483518_1_344 or NZ_DS483518_1_347
   KEGG R00589; MetaNetX MNXR104348

4. ornithine racemase, EC 5.1.1.10, 5.1.1.1
   Ornithine <-> D-Ornithine  (cytosol)
   Genes: NZ_DS483518_1_344 or NZ_DS483518_1_347
   KEGG R00672; MetaNetX MNXR106636

5. 2-Amino-3-mercaptopropionic acid racemase, EC 5.1.1.10, 5.1.1.1
   L-Cysteine <-> D-Cysteine  (cytosol)
   Genes: NZ_DS483518_1_344 or NZ_DS483518_1_347
   KEGG R00903; MetaNetX MNXR106740

6. amino-acid racemase, EC 5.1.1.10, 5.1.1.1
   L-Amino acid <-> D-Amino acid  (cytosol)
   Genes: NZ_DS483518_1_344 or NZ_DS483518_1_347
   KEGG R01265; MetaNetX MNXR106895

Genes: NZ_DS483518_1_344, NZ_DS483518_1_347